# Fatty acid metabolism - Empedobacter brevis
KEGG pathway ebv01212
Organism: Empedobacter brevis (Prokaryotes > Bacteria > Bacteroidota > Empedobacter)
The steps and any description are KEGG's general ones. This genome's genes are matched to them by orthology.
Class: Pathway map

Fatty acid biosynthesis, elongation (module M00083, complete in this genome)
1) Acetyl-[acyl-carrier protein] + Malonyl-[acyl-carrier protein] => Acetoacetyl-[acp]. Acetyl-[acyl-carrier protein] + Malonyl-[acyl-carrier protein] <=> Acetoacetyl-[acp] + CO2 + Acyl-carrier protein (R04355, EC 2.3.1.179, 2.3.1.41). Catalysed by 3-oxoacyl-[acyl-carrier-protein] synthase I: F0358_16670, F0358_16730; 3-oxoacyl-[acyl-carrier-protein] synthase II: fabF (F0358_04270), F0358_16655.
2) Acetoacetyl-[acp] => (3R)-3-Hydroxybutanoyl-[acyl-carrier protein]. (3R)-3-Hydroxybutanoyl-[acyl-carrier protein] + NADP+ <=> Acetoacetyl-[acp] + NADPH + H+ (R04533, EC 1.1.1.100). Catalysed by 3-oxoacyl-[acyl-carrier protein] reductase: fabG (F0358_11560), F0358_11635, fabG (F0358_16735).
3) (3R)-3-Hydroxybutanoyl-[acyl-carrier protein] => But-2-enoyl-[acyl-carrier protein]. (3R)-3-Hydroxybutanoyl-[acyl-carrier protein] <=> But-2-enoyl-[acyl-carrier protein] + H2O (R04428, EC 4.2.1.59). Catalysed by 3-hydroxyacyl-[acyl-carrier-protein] dehydratase: F0358_16630; UDP-3-O-[3-hydroxymyristoyl] N-acetylglucosamine deacetylase / 3-hydroxyacyl-[acyl-carrier-protein] dehydratase: F0358_11530.
4) But-2-enoyl-[acyl-carrier protein] => Butyryl-[acp]. Butyryl-[acp] + NAD+ <=> But-2-enoyl-[acyl-carrier protein] + NADH + H+ (R04429, EC 1.3.1.9). Catalysed by enoyl-[acyl-carrier protein] reductase / trans-2-enoyl-CoA reductase (NAD+): F0358_00885; enoyl-[acyl-carrier protein] reductase II: F0358_09995.
5) Butyryl-[acp] + Malonyl-[acyl-carrier protein] => 3-Oxohexanoyl-[acp]. Butyryl-[acp] + Malonyl-[acyl-carrier protein] <=> 3-Oxohexanoyl-[acp] + CO2 + Acyl-carrier protein (R04952, EC 2.3.1.179, 2.3.1.41). Catalysed by 3-oxoacyl-[acyl-carrier-protein] synthase I: F0358_16670, F0358_16730; 3-oxoacyl-[acyl-carrier-protein] synthase II: fabF, F0358_16655.
6) 3-Oxohexanoyl-[acp] => (3R)-3-Hydroxyhexanoyl-[acyl-carrier protein]. (3R)-3-Hydroxyhexanoyl-[acyl-carrier protein] + NADP+ <=> 3-Oxohexanoyl-[acp] + NADPH + H+ (R04953, EC 1.1.1.100). Catalysed by 3-oxoacyl-[acyl-carrier protein] reductase: fabG, F0358_11635.
7) (3R)-3-Hydroxyhexanoyl-[acyl-carrier protein] => trans-Hex-2-enoyl-[acp]. (3R)-3-Hydroxyhexanoyl-[acyl-carrier protein] <=> trans-Hex-2-enoyl-[acp] + H2O (R04954, EC 4.2.1.59). Catalysed by 3-hydroxyacyl-[acyl-carrier-protein] dehydratase: F0358_16630; UDP-3-O-[3-hydroxymyristoyl] N-acetylglucosamine deacetylase / 3-hydroxyacyl-[acyl-carrier-protein] dehydratase: F0358_11530.
8) trans-Hex-2-enoyl-[acp] => Hexanoyl-[acp]. Hexanoyl-[acp] + NAD+ <=> trans-Hex-2-enoyl-[acp] + NADH + H+ (R04955, EC 1.3.1.9). Catalysed by enoyl-[acyl-carrier protein] reductase / trans-2-enoyl-CoA reductase (NAD+): F0358_00885; enoyl-[acyl-carrier protein] reductase II: F0358_09995.
9) Hexanoyl-[acp] + Malonyl-[acyl-carrier protein] => 3-Oxooctanoyl-[acp]. Hexanoyl-[acp] + Malonyl-[acyl-carrier protein] <=> 3-Oxooctanoyl-[acp] + CO2 + Acyl-carrier protein (R04957, EC 2.3.1.179, 2.3.1.41). Catalysed by 3-oxoacyl-[acyl-carrier-protein] synthase I: F0358_16670, F0358_16730; 3-oxoacyl-[acyl-carrier-protein] synthase II: fabF, F0358_16655.
10) 3-Oxooctanoyl-[acp] => (3R)-3-Hydroxyoctanoyl-[acyl-carrier protein]. (3R)-3-Hydroxyoctanoyl-[acyl-carrier protein] + NADP+ <=> 3-Oxooctanoyl-[acp] + NADPH + H+ (R04536, EC 1.1.1.100). Catalysed by 3-oxoacyl-[acyl-carrier protein] reductase: fabG, F0358_11635.
11) (3R)-3-Hydroxyoctanoyl-[acyl-carrier protein] => trans-Oct-2-enoyl-[acp]. (3R)-3-Hydroxyoctanoyl-[acyl-carrier protein] <=> trans-Oct-2-enoyl-[acp] + H2O (R04537, EC 4.2.1.59). Catalysed by 3-hydroxyacyl-[acyl-carrier-protein] dehydratase: F0358_16630; UDP-3-O-[3-hydroxymyristoyl] N-acetylglucosamine deacetylase / 3-hydroxyacyl-[acyl-carrier-protein] dehydratase: F0358_11530.
12) trans-Oct-2-enoyl-[acp] => Octanoyl-[acp]. Octanoyl-[acp] + NAD+ <=> trans-Oct-2-enoyl-[acp] + NADH + H+ (R04958, EC 1.3.1.9). Catalysed by enoyl-[acyl-carrier protein] reductase / trans-2-enoyl-CoA reductase (NAD+): F0358_00885; enoyl-[acyl-carrier protein] reductase II: F0358_09995.
13) Octanoyl-[acp] + Malonyl-[acyl-carrier protein] => 3-Oxodecanoyl-[acp]. Octanoyl-[acp] + Malonyl-[acyl-carrier protein] <=> 3-Oxodecanoyl-[acp] + CO2 + Acyl-carrier protein (R04960, EC 2.3.1.179, 2.3.1.41). Catalysed by 3-oxoacyl-[acyl-carrier-protein] synthase I: F0358_16670, F0358_16730; 3-oxoacyl-[acyl-carrier-protein] synthase II: fabF, F0358_16655.
14) 3-Oxodecanoyl-[acp] => (3R)-3-Hydroxydecanoyl-[acyl-carrier protein]. (3R)-3-Hydroxydecanoyl-[acyl-carrier protein] + NADP+ <=> 3-Oxodecanoyl-[acp] + NADPH (R04534, EC 1.1.1.100). Catalysed by 3-oxoacyl-[acyl-carrier protein] reductase: fabG, F0358_11635.
15) (3R)-3-Hydroxydecanoyl-[acyl-carrier protein] => trans-Dec-2-enoyl-[acp]. (3R)-3-Hydroxydecanoyl-[acyl-carrier protein] <=> trans-Dec-2-enoyl-[acp] + H2O (R04535, EC 4.2.1.59). Catalysed by 3-hydroxyacyl-[acyl-carrier-protein] dehydratase: F0358_16630; UDP-3-O-[3-hydroxymyristoyl] N-acetylglucosamine deacetylase / 3-hydroxyacyl-[acyl-carrier-protein] dehydratase: F0358_11530.
16) trans-Dec-2-enoyl-[acp] => Decanoyl-[acp]. Decanoyl-[acp] + NAD+ <=> trans-Dec-2-enoyl-[acp] + NADH + H+ (R04961, EC 1.3.1.9). Catalysed by enoyl-[acyl-carrier protein] reductase / trans-2-enoyl-CoA reductase (NAD+): F0358_00885; enoyl-[acyl-carrier protein] reductase II: F0358_09995.
17) Decanoyl-[acp] + Malonyl-[acyl-carrier protein] => 3-Oxododecanoyl-[acp]. Decanoyl-[acp] + Malonyl-[acyl-carrier protein] <=> 3-Oxododecanoyl-[acp] + CO2 + Acyl-carrier protein (R04963, EC 2.3.1.179, 2.3.1.41). Catalysed by 3-oxoacyl-[acyl-carrier-protein] synthase I: F0358_16670, F0358_16730; 3-oxoacyl-[acyl-carrier-protein] synthase II: fabF, F0358_16655.
18) 3-Oxododecanoyl-[acp] => (3R)-3-Hydroxydodecanoyl-[acyl-carrier protein]. (3R)-3-Hydroxydodecanoyl-[acyl-carrier protein] + NADP+ <=> 3-Oxododecanoyl-[acp] + NADPH + H+ (R04964, EC 1.1.1.100). Catalysed by 3-oxoacyl-[acyl-carrier protein] reductase: fabG, F0358_11635.
19) (3R)-3-Hydroxydodecanoyl-[acyl-carrier protein] => trans-Dodec-2-enoyl-[acp]. (3R)-3-Hydroxydodecanoyl-[acyl-carrier protein] <=> trans-Dodec-2-enoyl-[acp] + H2O (R04965, EC 4.2.1.59). Catalysed by 3-hydroxyacyl-[acyl-carrier-protein] dehydratase: F0358_16630; UDP-3-O-[3-hydroxymyristoyl] N-acetylglucosamine deacetylase / 3-hydroxyacyl-[acyl-carrier-protein] dehydratase: F0358_11530.
20) trans-Dodec-2-enoyl-[acp] => Dodecanoyl-[acyl-carrier protein]. Dodecanoyl-[acyl-carrier protein] + NAD+ <=> trans-Dodec-2-enoyl-[acp] + NADH + H+ (R04724, EC 1.3.1.9). Catalysed by enoyl-[acyl-carrier protein] reductase / trans-2-enoyl-CoA reductase (NAD+): F0358_00885; enoyl-[acyl-carrier protein] reductase II: F0358_09995.
21) Dodecanoyl-[acyl-carrier protein] + Malonyl-[acyl-carrier protein] => 3-Oxotetradecanoyl-[acp]. Dodecanoyl-[acyl-carrier protein] + Malonyl-[acyl-carrier protein] <=> 3-Oxotetradecanoyl-[acp] + CO2 + Acyl-carrier protein (R04726, EC 2.3.1.179, 2.3.1.41). Catalysed by 3-oxoacyl-[acyl-carrier-protein] synthase I: F0358_16670, F0358_16730; 3-oxoacyl-[acyl-carrier-protein] synthase II: fabF, F0358_16655.
22) 3-Oxotetradecanoyl-[acp] => (3R)-3-Hydroxytetradecanoyl-[acyl-carrier protein]. (3R)-3-Hydroxytetradecanoyl-[acyl-carrier protein] + NADP+ <=> 3-Oxotetradecanoyl-[acp] + NADPH + H+ (R04566, EC 1.1.1.100). Catalysed by 3-oxoacyl-[acyl-carrier protein] reductase: fabG, F0358_11635.
23) (3R)-3-Hydroxytetradecanoyl-[acyl-carrier protein] => trans-Tetradec-2-enoyl-[acp]. (3R)-3-Hydroxytetradecanoyl-[acyl-carrier protein] <=> trans-Tetradec-2-enoyl-[acp] + H2O (R04568, EC 4.2.1.59). Catalysed by 3-hydroxyacyl-[acyl-carrier-protein] dehydratase: F0358_16630; UDP-3-O-[3-hydroxymyristoyl] N-acetylglucosamine deacetylase / 3-hydroxyacyl-[acyl-carrier-protein] dehydratase: F0358_11530.
24) trans-Tetradec-2-enoyl-[acp] => Tetradecanoyl-[acp]. Tetradecanoyl-[acp] + NAD+ <=> trans-Tetradec-2-enoyl-[acp] + NADH + H+ (R04966, EC 1.3.1.9). Catalysed by enoyl-[acyl-carrier protein] reductase / trans-2-enoyl-CoA reductase (NAD+): F0358_00885; enoyl-[acyl-carrier protein] reductase II: F0358_09995.
25) Tetradecanoyl-[acp] + Malonyl-[acyl-carrier protein] => 3-Oxohexadecanoyl-[acp]. Tetradecanoyl-[acp] + Malonyl-[acyl-carrier protein] <=> 3-Oxohexadecanoyl-[acp] + CO2 + Acyl-carrier protein (R04968, EC 2.3.1.179, 2.3.1.41). Catalysed by 3-oxoacyl-[acyl-carrier-protein] synthase I: F0358_16670, F0358_16730; 3-oxoacyl-[acyl-carrier-protein] synthase II: fabF, F0358_16655.
26) 3-Oxohexadecanoyl-[acp] => (3R)-3-Hydroxypalmitoyl-[acyl-carrier protein]. (3R)-3-Hydroxypalmitoyl-[acyl-carrier protein] + NADP+ <=> 3-Oxohexadecanoyl-[acp] + NADPH + H+ (R04543, EC 1.1.1.100). Catalysed by 3-oxoacyl-[acyl-carrier protein] reductase: fabG, F0358_11635.
27) (3R)-3-Hydroxypalmitoyl-[acyl-carrier protein] => trans-Hexadec-2-enoyl-[acp]. (3R)-3-Hydroxypalmitoyl-[acyl-carrier protein] <=> trans-Hexadec-2-enoyl-[acp] + H2O (R04544, EC 4.2.1.59). Catalysed by 3-hydroxyacyl-[acyl-carrier-protein] dehydratase: F0358_16630; UDP-3-O-[3-hydroxymyristoyl] N-acetylglucosamine deacetylase / 3-hydroxyacyl-[acyl-carrier-protein] dehydratase: F0358_11530.
28) trans-Hexadec-2-enoyl-[acp] => Hexadecanoyl-[acp]. Hexadecanoyl-[acp] + NAD+ <=> trans-Hexadec-2-enoyl-[acp] + NADH + H+ (R04969, EC 1.3.1.9). Catalysed by enoyl-[acyl-carrier protein] reductase / trans-2-enoyl-CoA reductase (NAD+): F0358_00885; enoyl-[acyl-carrier protein] reductase II: F0358_09995.

Fatty acid biosynthesis, initiation (module M00082, complete in this genome)
1) Acetyl-CoA => Malonyl-CoA. ATP + Acetyl-CoA + HCO3- <=> ADP + Orthophosphate + Malonyl-CoA (R00742, EC 6.4.1.2). Catalysed by acetyl-CoA carboxylase, biotin carboxylase subunit: accC (F0358_08490); acetyl-CoA carboxylase carboxyl transferase subunit alpha: F0358_16935; acetyl-CoA carboxylase carboxyl transferase subunit beta: accD (F0358_07800); acetyl-CoA carboxylase biotin carboxyl carrier protein: accB (F0358_08495).
2) Malonyl-CoA => Malonyl-[acyl-carrier protein]. Malonyl-CoA + Acyl-carrier protein <=> CoA + Malonyl-[acyl-carrier protein] (R01626, EC 2.3.1.39). Catalysed by [acyl-carrier-protein] S-malonyltransferase: fabD (F0358_09820).
3) From the substrate of step 1: Acetyl-CoA => Acetyl-[acyl-carrier protein]. Reaction R01624. No gene is listed for this step.
4) Acetyl-[acyl-carrier protein] + Malonyl-[acyl-carrier protein] => Acetoacetyl-[acp]. Reaction R04355 (F0358_16670, F0358_16730, fabF, F0358_16655), as in step 1 of module M00083.
- Alternative to steps 3-4: Acetyl-CoA + Malonyl-[acyl-carrier protein] => Acetoacetyl-[acp]. Acetyl-CoA + Malonyl-[acyl-carrier protein] <=> Acetoacetyl-[acp] + CoA + CO2 (R10707, EC 2.3.1.180). Catalysed by 3-oxoacyl-[acyl-carrier-protein] synthase III: F0358_04980, F0358_08815, F0358_10435, F0358_12135, F0358_14335, F0358_16710.

Further reactions
- (S)-3-Hydroxyhexadecanoyl-CoA <=> 3-Oxopalmitoyl-CoA. (S)-3-Hydroxyhexadecanoyl-CoA + NAD+ <=> 3-Oxopalmitoyl-CoA + NADH + H+ (R04737, EC 1.1.1.35). Catalysed by 3-hydroxyacyl-CoA dehydrogenase: F0358_01185.
- 3-Oxopalmitoyl-CoA <=> Tetradecanoyl-CoA + Acetyl-CoA. Tetradecanoyl-CoA + Acetyl-CoA <=> CoA + 3-Oxopalmitoyl-CoA (R03991, EC 2.3.1.16). Catalysed by acetyl-CoA acyltransferase: F0358_01175.
- (S)-3-Hydroxytetradecanoyl-CoA <=> 3-Oxotetradecanoyl-CoA. (S)-3-Hydroxytetradecanoyl-CoA + NAD+ <=> 3-Oxotetradecanoyl-CoA + NADH (R04739, EC 1.1.1.35). Catalysed by 3-hydroxyacyl-CoA dehydrogenase: F0358_01185.
- 3-Oxotetradecanoyl-CoA <=> Lauroyl-CoA + Acetyl-CoA. Lauroyl-CoA + Acetyl-CoA <=> CoA + 3-Oxotetradecanoyl-CoA (R03858, EC 2.3.1.16). Catalysed by acetyl-CoA acyltransferase: F0358_01175.
- (S)-3-Hydroxydodecanoyl-CoA <=> 3-Oxododecanoyl-CoA. (S)-3-Hydroxydodecanoyl-CoA + NAD+ <=> 3-Oxododecanoyl-CoA + NADH + H+ (R04741, EC 1.1.1.35). Catalysed by 3-hydroxyacyl-CoA dehydrogenase: F0358_01185.
- 3-Oxododecanoyl-CoA <=> Decanoyl-CoA + Acetyl-CoA. Decanoyl-CoA + Acetyl-CoA <=> CoA + 3-Oxododecanoyl-CoA (R04742, EC 2.3.1.16). Catalysed by acetyl-CoA acyltransferase: F0358_01175.
- (S)-Hydroxydecanoyl-CoA <=> 3-Oxodecanoyl-CoA. (S)-Hydroxydecanoyl-CoA + NAD+ <=> 3-Oxodecanoyl-CoA + NADH + H+ (R04743, EC 1.1.1.35). Catalysed by 3-hydroxyacyl-CoA dehydrogenase: F0358_01185.
- 3-Oxodecanoyl-CoA <=> Octanoyl-CoA + Acetyl-CoA. Octanoyl-CoA + Acetyl-CoA <=> CoA + 3-Oxodecanoyl-CoA (R03778, EC 2.3.1.16). Catalysed by acetyl-CoA acyltransferase: F0358_01175.
- (S)-3-Hydroxyoctanoyl-CoA <=> 3-Oxooctanoyl-CoA. (S)-3-Hydroxyoctanoyl-CoA + NAD+ <=> 3-Oxooctanoyl-CoA + NADH + H+ (R04745, EC 1.1.1.35). Catalysed by 3-hydroxyacyl-CoA dehydrogenase: F0358_01185.
- 3-Oxooctanoyl-CoA <=> Hexanoyl-CoA + Acetyl-CoA. Hexanoyl-CoA + Acetyl-CoA <=> CoA + 3-Oxooctanoyl-CoA (R04747, EC 2.3.1.16). Catalysed by acetyl-CoA acyltransferase: F0358_01175.
- (S)-Hydroxyhexanoyl-CoA <=> 3-Oxohexanoyl-CoA. (S)-Hydroxyhexanoyl-CoA + NAD+ <=> 3-Oxohexanoyl-CoA + NADH + H+ (R04748, EC 1.1.1.35). Catalysed by 3-hydroxyacyl-CoA dehydrogenase: F0358_01185.
- 3-Oxohexanoyl-CoA <=> Butanoyl-CoA + Acetyl-CoA. Acetyl-CoA + Butanoyl-CoA <=> CoA + 3-Oxohexanoyl-CoA (R01177, EC 2.3.1.16, 2.3.1.9). Catalysed by acetyl-CoA C-acetyltransferase: F0358_16930; acetyl-CoA acyltransferase: F0358_01175.
- (S)-3-Hydroxybutanoyl-CoA <=> Acetoacetyl-CoA. (S)-3-Hydroxybutanoyl-CoA + NAD+ <=> Acetoacetyl-CoA + NADH + H+ (R01975, EC 1.1.1.35). Catalysed by 3-hydroxyacyl-CoA dehydrogenase: F0358_01185.
- Acetoacetyl-CoA <=> Acetyl-CoA. 2 Acetyl-CoA <=> CoA + Acetoacetyl-CoA (R00238, EC 2.3.1.16, 2.3.1.9). Catalysed by acetyl-CoA C-acetyltransferase: F0358_16930; acetyl-CoA acyltransferase: F0358_01175.
- Hexadecanoic acid => Palmitoyl-CoA. ATP + Hexadecanoic acid + CoA <=> AMP + Palmitoyl-CoA + Diphosphate (R01280, EC 6.2.1.3). Catalysed by long-chain-fatty-acid---CoA ligase: F0358_11355, F0358_12490, F0358_12495.
- Hexadecanoyl-[acp] => 3-Oxostearoyl-[acp]. Hexadecanoyl-[acp] + Malonyl-[acyl-carrier protein] <=> 3-Oxostearoyl-[acp] + Acyl-carrier protein + CO2 (R07762, EC 2.3.1.179, 2.3.1.41). Catalysed by 3-oxoacyl-[acyl-carrier-protein] synthase I: F0358_16670, F0358_16730; 3-oxoacyl-[acyl-carrier-protein] synthase II: fabF, F0358_16655.
- 3-Oxostearoyl-[acp] => (3R)-3-Hydroxyoctadecanoyl-[acyl-carrier protein]. 3-Oxostearoyl-[acp] + NADPH + H+ <=> (3R)-3-Hydroxyoctadecanoyl-[acyl-carrier protein] + NADP+ (R07763, EC 1.1.1.100). Catalysed by 3-oxoacyl-[acyl-carrier protein] reductase: fabG, F0358_11635.
- (3R)-3-Hydroxyoctadecanoyl-[acyl-carrier protein] => (2E)-Octadecenoyl-[acp]. (3R)-3-Hydroxyoctadecanoyl-[acyl-carrier protein] <=> (2E)-Octadecenoyl-[acp] + H2O (R07764, EC 2.3.1.-, 4.2.1.-). Catalysed by 3-hydroxyacyl-[acyl-carrier-protein] dehydratase: F0358_16630.
- (2E)-Octadecenoyl-[acp] => Octadecanoyl-[acyl-carrier protein]. (2E)-Octadecenoyl-[acp] + NADH + H+ <=> Octadecanoyl-[acyl-carrier protein] + NAD+ (R07765, EC 1.3.1.9). Catalysed by enoyl-[acyl-carrier protein] reductase II: F0358_09995.
- Links Octadecanoyl-[acyl-carrier protein] and Oleoyl-[acyl-carrier protein]. Octadecanoyl-[acyl-carrier protein] + 2 Reduced ferredoxin + Oxygen + 2 H+ <=> Oleoyl-[acyl-carrier protein] + 2 Oxidized ferredoxin + 2 H2O (R03370, EC 1.14.19.2). Catalysed by acyl-[acyl-carrier protein] desaturase: F0358_09530.
- Links Stearoyl-CoA and Oleoyl-CoA. Stearoyl-CoA + 2 Ferrocytochrome b5 + Oxygen + 2 H+ <=> Oleoyl-CoA + 2 Ferricytochrome b5 + 2 H2O (R02222, EC 1.14.19.1). Catalysed by stearoyl-CoA desaturase (Delta-9 desaturase): F0358_15460.

Modules complete in this genome
- beta-Oxidation, acyl-CoA synthesis (M00086)
- Fatty acid biosynthesis, initiation (M00082)
- Fatty acid biosynthesis, elongation (M00083)
